Path2Models BMID000000141046: Carbon fixation pathways in prokaryotes
Organism: Bordetella petrii (strain ATCC BAA-461 / DSM 12804 / CCUG 43448)
30 reactions and 117 genes.
The model assigns no subsystems; reactions are grouped by the KEGG pathway of their KEGG reaction, so a group may be only a fragment of its pathway. Arrows are two-way because the pipeline did not curate directions.

1. Succinate:CoA ligase (ADP-forming) (MNXR4958_i), EC 6.2.1.4, 6.2.1.5
   ADP + phosphate + succinyl-CoA(5-) <-> CoA + succinate(2-) + ATP  (intracellular)
   Genes: Bpet2061 or Bpet2062
   KEGG R00405

2. Succinate:(acceptor) oxidoreductase (MNXR55430_i), EC 1.3.5.1, 1.3.99.1
   H(+) + succinate(2-) + FAD <-> H(+) + FADH2 + fumarate(2-)  (intracellular)
   Genes: Bpet0399 or Bpet0400 or Bpet0401 or Bpet0404 or Bpet1820 or Bpet1821 or Bpet1822 or Bpet1823
   KEGG R00408

3. (S)-malate hydro-lyase (fumarate-forming) (MNXR2338_i), EC 4.2.1.2
   H2O + fumarate(2-) <-> (S)-malate  (intracellular)
   Genes: Bpet0784 or Bpet0832 or Bpet3813 or MetaCyc_GJBO_405_MONOMER or MetaCyc_GJBO_795_MONOMER or MetaCyc_GJBO_843_MONOMER or MetaCyc_GJBO_3872_MONOMER
   KEGG R01082

4. (S)-malate:NAD+ oxidoreductase (MNXR3464_i), EC 1.1.1.299, 1.1.1.37, 1.1.1.38
   H(+) + NADH(2-) + oxaloacetate <-> NAD(+) + (S)-malate  (intracellular)
   Genes: Bpet1818 or MetaCyc_GJBO_1275_MONOMER or MetaCyc_GJBO_1842_MONOMER or MetaCyc_GJBO_2708_MONOMER or MetaCyc_GJBO_3997_MONOMER
   KEGG R00342

5. succinyl-CoA:malate CoA-transferase (MNXR14596_i), EC 2.8.3.-
   succinyl-CoA(5-) + (S)-malate <-> (S)-malyl-CoA + succinate(2-)  (intracellular)
   Genes: Bpet2061 or Bpet2062
   KEGG R00406

6. (S)-3-Hydroxybutanoyl-CoA:NAD+ oxidoreductase (MNXR2899_i), EC 1.1.1.157, 1.1.1.211, 1.1.1.35
   H(+) + NADH(2-) + acetoacetyl-CoA(4-) <-> (S)-3-hydroxybutanoyl-CoA(4-) + NAD(+)  (intracellular)
   Genes: Bpet2962 or Bpet3411 or Bpet3413 or Bpet0368 or Bpet1243 or Bpet2912 or Bpet4524
   KEGG R01975

7. (S)-3-Hydroxybutanoyl-CoA hydro-lyase (MNXR1863_i), EC 4.2.1.-, 4.2.1.116, 4.2.1.17, 4.2.1.55
   H2O + crotonoyl-CoA(4-) <-> (S)-3-hydroxybutanoyl-CoA(4-)  (intracellular)
   Genes: Bpet0333 or Bpet0362 or Bpet0783 or Bpet3284 or Bpet3411 or MetaCyc_GJBO_30_MONOMER or MetaCyc_GJBO_270_MONOMER or MetaCyc_GJBO_364_MONOMER or MetaCyc_GJBO_376_MONOMER or MetaCyc_GJBO_554_MONOMER or MetaCyc_GJBO_1172_MONOMER or MetaCyc_GJBO_1173_MONOMER or MetaCyc_GJBO_1226_MONOMER or MetaCyc_GJBO_1245_MONOMER or MetaCyc_GJBO_3326_MONOMER or MetaCyc_GJBO_3480_MONOMER or MetaCyc_GJBO_3734_MONOMER or MetaCyc_GJBO_4223_MONOMER
   KEGG R03026

8. 5-methyltetrahydrofolate:NAD+ oxidoreductase (MNXR3644_i), EC 1.5.1.20
   H(+) + NADH(2-) + (6R)-5,10-methylenetetrahydrofolate <-> 5-methyltetrahydrofolate(2-) + NAD(+)  (intracellular)
   Genes: Bpet4761 or MetaCyc_GJBO_4832_MONOMER
   KEGG R07168

9. isocitrate hydro-lyase (cis-aconitate-forming) (MNXR30609_i), EC 4.2.1.3
   H2O + cis-aconitate(3-) <-> isocitrate(3-)  (intracellular)
   Genes: Bpet1814 or Bpet3354 or Bpet3365
   KEGG R01900

10. Isocitrate:NADP+ oxidoreductase (decarboxylating) (MNXR31729_i), EC 1.1.1.42
   CO(2) + 2-oxoglutarate + NADPH <-> NADP(+) + isocitrate(3-)  (intracellular)
   Genes: Bpet1567
   KEGG R00267

11. 3-hydroxypropionate:NADP+ oxidoreductase (MNXR8993_i), EC 1.1.1.-, 1.1.1.298
   H(+) + 3-oxopropanoate + NADPH <-> NADP(+) + 3-hydroxypropanoate  (intracellular)
   Genes: Bpet1520 or MetaCyc_GJBO_1539_MONOMER
   KEGG R09289

12. 3-oxopropanoate:NADP+ oxidoreductase (CoA-malonylating) (MNXR8994_i), EC 1.2.1.-, 1.2.1.18, 1.2.1.75
   H(+) + malonyl-CoA(5-) + NADPH <-> CoA + 3-oxopropanoate + NADP(+)  (intracellular)
   Genes: Bpet1775 or Bpet4038
   KEGG R00740

13. 5,10-methylenetetrahydrofolate:NADP+ oxidoreductase (MNXR3642_i), EC 1.5.1.5
   (6R)-5,10-methylenetetrahydrofolate + NADP(+) <-> (6R)-5,10-methenyltetrahydrofolate + NADPH  (intracellular)
   Genes: Bpet3022 or MetaCyc_GJBO_3057_MONOMER
   KEGG R01220

14. 5,10-Methenyltetrahydrofolate 5-hydrolase (decyclizing) (MNXR3641_i), EC 3.5.4.9, 6.3.4.3
   H2O + (6R)-5,10-methenyltetrahydrofolate <-> H(+) + 10-formyltetrahydrofolate(2-)  (intracellular)
   Genes: Bpet3022 or MetaCyc_GJBO_3057_MONOMER
   KEGG R01655

15. Formate:tetrahydrofolate ligase (ADP-forming) (MNXR2319_i), EC 3.5.4.9, 6.3.4.3
   ATP + formate + (6S)-5,6,7,8-tetrahydrofolate <-> 10-formyltetrahydrofolate(2-) + ADP + phosphate  (intracellular)
   Genes: Bpet0454 or Bpet0906 or Bpet2812 or MetaCyc_GJBO_3057_MONOMER
   KEGG R00943

16. formate:NADP+ oxidoreductase (MNXR6148_i), EC 1.2.1.2, 1.2.1.43
   formate + NADP(+) <-> CO(2) + NADPH  (intracellular)
   Genes: Bpet3683 or Bpet3684 or Bpet3685 or Bpet3687 or Bpet4659 or Bpet4661 or Bpet4662
   KEGG R00134

17. phosphate:oxaloacetate carboxy-lyase (adding phosphate;phosphoenolpyruvate-forming) (MNXR4381_i), EC 4.1.1.31
   H(+) + oxaloacetate + phosphate <-> CO(2) + H2O + phosphoenolpyruvate  (intracellular)
   Genes: Bpet4523 or Bpet2915
   KEGG R00345

18. pyruvate:ferredoxin 2-oxidoreductase (CoA-acetylating) (MNXR56605_i), EC 1.2.7.-, 1.2.7.1
   H(+) + CO(2) + reduced ferredoxin + acetyl-CoA(4-) <-> CoA + oxidized ferredoxin + pyruvate  (intracellular)
   Genes: Bpet1829 or Bpet1834 or Bpet2538 or Bpet3017 or Bpet3018 or Bpet3019 or Bpet3508
   KEGG R01196

19. 2-oxoglutarate:ferredoxin oxidoreductase (decarboxylating) (MNXR3972_i), EC 1.2.7.3
   2 H(+) + CO(2) + 2 reduced ferredoxin + succinyl-CoA(5-) <-> CoA + 2 oxidized ferredoxin + 2-oxoglutarate  (intracellular)
   Genes: Bpet1832 or Bpet1833 or Bpet1834 or Bpet2538 or Bpet3017 or Bpet3508
   KEGG R01197

20. ATP:pyruvate,water phosphotransferase (MNXR4414_i), EC 2.7.9.2
   H2O + pyruvate + ATP <-> 2 H(+) + AMP + phosphoenolpyruvate + phosphate  (intracellular)
   Genes: Bpet2518 or Bpet0764 or MetaCyc_GJBO_2545_MONOMER
   KEGG R00199

21. citrate hydro-lyase (cis-aconitate-forming) (MNXR443_i), EC 4.2.1.3, 4.2.1.4
   H2O + cis-aconitate(3-) <-> citrate  (intracellular)
   Genes: Bpet1814 or Bpet3354 or Bpet3365 or MetaCyc_GJBO_1838_MONOMER or MetaCyc_GJBO_3400_MONOMER or MetaCyc_GJBO_3411_MONOMER
   KEGG R01325

22. acetyl-CoA:oxaloacetate C-acetyltransferase [(pro-S)-carboxymethyl-forming, ADP-phosphorylating] (MNXR389_i), EC 2.3.3.8, 4.1.3.6
   CoA + citrate + ATP <-> acetyl-CoA(4-) + oxaloacetate + ADP + phosphate  (intracellular)
   Genes: Bpet1284 or Bpet1825 or Bpet2878 or Bpet3784 or Bpet0820 or Bpet0855 or Bpet2342 or Bpet4450
   KEGG R00352

23. Acetate:CoA ligase (AMP-forming) (MNXR453_i), EC 6.2.1.1
   diphosphate(3-) + AMP + acetyl-CoA(4-) <-> CoA + acetate + ATP  (intracellular)
   Genes: Bpet1782 or Bpet1807 or MetaCyc_GJBO_1224_MONOMER or MetaCyc_GJBO_3022_MONOMER or MetaCyc_GJBO_3325_MONOMER or MetaCyc_GJBO_3845_MONOMER or MetaCyc_GJBO_4789_MONOMER or MetaCyc_GJBO_1806_MONOMER
   KEGG R00235

24. ATP:acetate phosphotransferase (MNXR390_i), EC 2.7.2.1, 2.7.2.15
   acetyl phosphate(2-) + ADP <-> acetate + ATP  (intracellular)
   Genes: MetaCyc_GJBO_457_MONOMER
   KEGG R00315

25. Acetyl-CoA:acetyl-CoA C-acetyltransferase (MNXR341_i), EC 2.3.1.16, 2.3.1.9
   CoA + acetoacetyl-CoA(4-) <-> 2 acetyl-CoA(4-)  (intracellular)
   Genes: Bpet0057 or Bpet0885 or Bpet2194 or Bpet2963 or Bpet3286 or Bpet3410 or Bpet4181 or Bpet4367
   KEGG R00238

26. Acetyl-CoA:carbon-dioxide ligase (ADP-forming) (MNXR358_i), EC 6.4.1.2
   H(+) + malonyl-CoA(5-) + ADP + phosphate <-> acetyl-CoA(4-) + ATP + bicarbonate  (intracellular)
   Genes: Bpet0574 or Bpet0575 or Bpet1739 or Bpet3449
   KEGG R00742

27. Propanoyl-CoA:carbon-dioxide ligase (ADP-forming) (MNXR4384_i), EC 6.4.1.3
   H(+) + (S)-methylmalonyl-CoA(5-) + ADP + phosphate <-> ATP + bicarbonate + propionyl-CoA(4-)  (intracellular)
   Genes: Bpet1154
   KEGG R01859

28. acetyl-CoA:phosphate acetyltransferase (MNXR4502_i), EC 2.3.1.8
   CoA + acetyl phosphate(2-) <-> acetyl-CoA(4-) + phosphate  (intracellular)
   KEGG R00230

29. 3-Hydroxypropionyl-CoA hydro-lyase (MNXR4458_i), EC 4.2.1.116, 4.2.1.17
   H2O + acryloyl-CoA(4-) <-> 3-hydroxypropanoyl-CoA(4-)  (intracellular)
   Genes: Bpet0333 or Bpet0362 or Bpet0783 or Bpet3284 or Bpet3411 or MetaCyc_GJBO_335_MONOMER
   KEGG R03045

30. (3S)-citramalyl-CoA hydro-lyase (mesaconyl-C4-CoA-forming) (MNXR61082_i)
   (3S)-citramalyl-CoA(5-) <-> mesaconyl-C4-CoA + H2O  (intracellular)
   Genes: Bpet0818
   KEGG R09282

Genes: Bpet1782, Bpet1807, MetaCyc_GJBO_1224_MONOMER, MetaCyc_GJBO_3022_MONOMER, MetaCyc_GJBO_3325_MONOMER, MetaCyc_GJBO_3845_MONOMER, MetaCyc_GJBO_4789_MONOMER, MetaCyc_GJBO_1806_MONOMER, Bpet2061, Bpet2062, Bpet0784, Bpet0832, Bpet3813, MetaCyc_GJBO_405_MONOMER, MetaCyc_GJBO_795_MONOMER, MetaCyc_GJBO_843_MONOMER, MetaCyc_GJBO_3872_MONOMER, Bpet1814, Bpet3354, Bpet3365, MetaCyc_GJBO_1838_MONOMER, MetaCyc_GJBO_3400_MONOMER, MetaCyc_GJBO_3411_MONOMER, Bpet1818, MetaCyc_GJBO_1275_MONOMER, MetaCyc_GJBO_1842_MONOMER, MetaCyc_GJBO_2708_MONOMER, MetaCyc_GJBO_3997_MONOMER, Bpet2962, Bpet3411, Bpet3413, Bpet0368, Bpet1243, Bpet2912, Bpet4524, Bpet0333, Bpet0362, Bpet0783, Bpet3284, MetaCyc_GJBO_30_MONOMER, MetaCyc_GJBO_270_MONOMER, MetaCyc_GJBO_364_MONOMER, MetaCyc_GJBO_376_MONOMER, MetaCyc_GJBO_554_MONOMER, MetaCyc_GJBO_1172_MONOMER, MetaCyc_GJBO_1173_MONOMER, MetaCyc_GJBO_1226_MONOMER, MetaCyc_GJBO_1245_MONOMER, MetaCyc_GJBO_3326_MONOMER, MetaCyc_GJBO_3480_MONOMER, MetaCyc_GJBO_3734_MONOMER, MetaCyc_GJBO_4223_MONOMER, Bpet0057, Bpet0885, Bpet2194, Bpet2963, Bpet3286, Bpet3410, Bpet4181, Bpet4367, Bpet1520, MetaCyc_GJBO_1539_MONOMER, Bpet1154, MetaCyc_GJBO_335_MONOMER, Bpet1567, Bpet4523, Bpet2915, Bpet2518, Bpet0764, MetaCyc_GJBO_2545_MONOMER, Bpet0574, Bpet0575, Bpet1739, Bpet3449, Bpet1775, Bpet4038, Bpet0399, Bpet0400, Bpet0401, Bpet0404, Bpet1820, Bpet1821, Bpet1822, Bpet1823, Bpet4761, MetaCyc_GJBO_4832_MONOMER, Bpet3022, MetaCyc_GJBO_3057_MONOMER, Bpet0454, Bpet0906, Bpet2812, Bpet1829, Bpet1834, Bpet2538, Bpet3017, Bpet3018, Bpet3019, Bpet3508, Bpet1284, Bpet1825, Bpet2878, Bpet3784, Bpet0820, Bpet0855, Bpet2342, Bpet4450, Bpet1832, Bpet1833, Bpet3683, Bpet3684, Bpet3685, Bpet3687, Bpet4659, Bpet4661, Bpet4662, Bpet0818, MetaCyc_GJBO_457_MONOMER